Pathway: Biosynthesis of amino acids - Phormidium yuhuli
KEGG pathway pyh01230
Organism: Phormidium yuhuli (Prokaryotes > Bacteria > Cyanobacteriota > Phormidium)
Genes are placed on KEGG's reference pathway by orthology. The organism may not use every step.
Only part of this genome's gene assignments is listed here.
Class: Pathway map

This map presents a modular architecture of the biosynthesis pathways of twenty amino acids, which may be viewed as consisting of the core part and its extensions. The core part is the KEGG module for conversion of three-carbon compounds from glyceraldehyde-3P to pyruvate, together with the pathways around serine and glycine. This KEGG module is the most conserved one in the KEGG MODULE database and is found in almost all the completely sequenced genomes. The extensions are the pathways containing the reaction modules RM001, RM033, RM032, and RM002 for biosynthesis of branched-chain amino acids (left) and basic amino acids (bottom), and the pathways for biosynthesis of histidine and aromatic amino acids (top right). It is interesting to note that the so-called essential amino acids that cannot be synthesized in human and other organisms generally appear in these extensions. Furthermore, the bottom extension of basic amino acids appears to be most divergent containing multiple pathways for lysine biosynthesis and multiple gene sets for arginine biosynthesis.

Valine/isoleucine biosynthesis, pyruvate => valine / 2-oxobutanoate => isoleucine (module M00019, complete in this genome):
Step 1: Pyruvate => (S)-2-Acetolactate. (S)-2-Acetolactate + CO2 <=> 2 Pyruvate (R00226, EC 2.2.1.6). Catalysed by acetolactate synthase I/II/III large subunit: NEA10_02600, ilvB (NEA10_12425); acetolactate synthase I/III small subunit: ilvN (NEA10_15140).
Step 2: (S)-2-Acetolactate <=> 3-Hydroxy-3-methyl-2-oxobutanoic acid (R05071, EC 1.1.1.86). Catalysed by ketol-acid reductoisomerase: ilvC (NEA10_02170).
Step 3: 3-Hydroxy-3-methyl-2-oxobutanoic acid => (R)-2,3-Dihydroxy-3-methylbutanoate. (R)-2,3-Dihydroxy-3-methylbutanoate + NADP+ <=> 3-Hydroxy-3-methyl-2-oxobutanoic acid + NADPH + H+ (R04440, EC 1.1.1.86). Catalysed by ketol-acid reductoisomerase: ilvC.
- Alternative to steps 2-3: (S)-2-Acetolactate => (R)-2,3-Dihydroxy-3-methylbutanoate. (R)-2,3-Dihydroxy-3-methylbutanoate + NADP+ <=> (S)-2-Acetolactate + NADPH + H+ (R04439, EC 1.1.1.86). Catalysed by ketol-acid reductoisomerase: ilvC.
Step 4: (R)-2,3-Dihydroxy-3-methylbutanoate => 3-Methyl-2-oxobutanoic acid. (R)-2,3-Dihydroxy-3-methylbutanoate <=> 3-Methyl-2-oxobutanoic acid + H2O (R04441, EC 4.2.1.9). Catalysed by dihydroxy-acid dehydratase: ilvD (NEA10_03345).
Step 5: 3-Methyl-2-oxobutanoic acid <=> L-Valine. L-Valine + 2-Oxoglutarate <=> 3-Methyl-2-oxobutanoic acid + L-Glutamate (R01214, EC 2.6.1.42). Catalysed by branched-chain amino acid aminotransferase: NEA10_14440.
Step 6: New starting compound: 2-Oxobutanoate => (S)-2-Aceto-2-hydroxybutanoate. Pyruvate + 2-Oxobutanoate <=> (S)-2-Aceto-2-hydroxybutanoate + CO2 (R08648, EC 2.2.1.6). Catalysed by acetolactate synthase I/II/III large subunit: NEA10_02600, ilvB; acetolactate synthase I/III small subunit: ilvN.
Step 7: (S)-2-Aceto-2-hydroxybutanoate <=> (R)-3-Hydroxy-3-methyl-2-oxopentanoate (R05069, EC 1.1.1.86). Catalysed by ketol-acid reductoisomerase: ilvC.
Step 8: (R)-3-Hydroxy-3-methyl-2-oxopentanoate => (R)-2,3-Dihydroxy-3-methylpentanoate. (R)-2,3-Dihydroxy-3-methylpentanoate + NADP+ <=> (R)-3-Hydroxy-3-methyl-2-oxopentanoate + NADPH + H+ (R05068, EC 1.1.1.86). Catalysed by ketol-acid reductoisomerase: ilvC.
Step 9: (R)-2,3-Dihydroxy-3-methylpentanoate => (S)-3-Methyl-2-oxopentanoic acid. (R)-2,3-Dihydroxy-3-methylpentanoate <=> (S)-3-Methyl-2-oxopentanoic acid + H2O (R05070, EC 4.2.1.9). Catalysed by dihydroxy-acid dehydratase: ilvD.
Step 10: (S)-3-Methyl-2-oxopentanoic acid <=> L-Isoleucine. L-Isoleucine + 2-Oxoglutarate <=> (S)-3-Methyl-2-oxopentanoic acid + L-Glutamate (R02199, EC 2.6.1.42). Catalysed by branched-chain amino acid aminotransferase: NEA10_14440.

Lysine biosynthesis, DAP aminotransferase pathway, aspartate => lysine (module M00527, complete in this genome):
Step 1: L-Aspartate => 4-Phospho-L-aspartate. ATP + L-Aspartate <=> ADP + 4-Phospho-L-aspartate (R00480, EC 2.7.2.4). Catalysed by aspartate kinase: NEA10_07500.
Step 2: 4-Phospho-L-aspartate => L-Aspartate 4-semialdehyde. L-Aspartate 4-semialdehyde + Orthophosphate + NADP+ <=> 4-Phospho-L-aspartate + NADPH + H+ (R02291, EC 1.2.1.11). Catalysed by aspartate-semialdehyde dehydrogenase: NEA10_05035.
Step 3: L-Aspartate 4-semialdehyde => (2S,4S)-4-Hydroxy-2,3,4,5-tetrahydrodipicolinate. L-Aspartate 4-semialdehyde + Pyruvate <=> (2S,4S)-4-Hydroxy-2,3,4,5-tetrahydrodipicolinate + H2O (R10147, EC 4.3.3.7). Catalysed by 4-hydroxy-tetrahydrodipicolinate synthase: dapA (NEA10_05030).
Step 4: (2S,4S)-4-Hydroxy-2,3,4,5-tetrahydrodipicolinate => 2,3,4,5-Tetrahydrodipicolinate. 2,3,4,5-Tetrahydrodipicolinate + NAD+ + H2O <=> (2S,4S)-4-Hydroxy-2,3,4,5-tetrahydrodipicolinate + NADH + H+ (R04198, EC 1.17.1.8). Catalysed by 4-hydroxy-tetrahydrodipicolinate reductase: dapB (NEA10_08935). Alternatively: 2,3,4,5-Tetrahydrodipicolinate + NADP+ + H2O <=> (2S,4S)-4-Hydroxy-2,3,4,5-tetrahydrodipicolinate + NADPH + H+ (R04199, EC 1.17.1.8). Catalysed by 4-hydroxy-tetrahydrodipicolinate reductase: dapB.
Step 5: 2,3,4,5-Tetrahydrodipicolinate => LL-2,6-Diaminoheptanedioate. LL-2,6-Diaminoheptanedioate + 2-Oxoglutarate <=> 2,3,4,5-Tetrahydrodipicolinate + L-Glutamate + H2O (R07613, EC 2.6.1.83). Catalysed by LL-diaminopimelate aminotransferase: NEA10_01930, NEA10_16455.
Step 6: LL-2,6-Diaminoheptanedioate <=> meso-2,6-Diaminoheptanedioate (R02735, EC 5.1.1.7). Catalysed by diaminopimelate epimerase: dapF (NEA10_09250).
Step 7: meso-2,6-Diaminoheptanedioate => L-Lysine. meso-2,6-Diaminoheptanedioate <=> L-Lysine + CO2 (R00451, EC 4.1.1.20). Catalysed by diaminopimelate decarboxylase: lysA (NEA10_17865).

Glycolysis, core module involving three-carbon compounds (module M00002, complete in this genome):
Step 1: Glycerone phosphate <=> D-Glyceraldehyde 3-phosphate. D-Glyceraldehyde 3-phosphate <=> Glycerone phosphate (R01015, EC 5.3.1.1). Catalysed by triosephosphate isomerase (TIM): tpiA (NEA10_04475).
Step 2: D-Glyceraldehyde 3-phosphate <=> 3-Phospho-D-glyceroyl phosphate. D-Glyceraldehyde 3-phosphate + Orthophosphate + NAD+ <=> 3-Phospho-D-glyceroyl phosphate + NADH + H+ (R01061, EC 1.2.1.12, 1.2.1.59). Catalysed by glyceraldehyde 3-phosphate dehydrogenase (phosphorylating): gap (NEA10_02345); glyceraldehyde-3-phosphate dehydrogenase (NAD(P)+) (phosphorylating): NEA10_09730. Alternatively: D-Glyceraldehyde 3-phosphate + Orthophosphate + NADP+ <=> 3-Phospho-D-glyceroyl phosphate + NADPH + H+ (R01063, EC 1.2.1.59). Catalysed by glyceraldehyde-3-phosphate dehydrogenase (NAD(P)+) (phosphorylating): NEA10_09730.
Step 3: 3-Phospho-D-glyceroyl phosphate <=> 3-Phospho-D-glycerate. ATP + 3-Phospho-D-glycerate <=> ADP + 3-Phospho-D-glyceroyl phosphate (R01512, EC 2.7.2.3). Catalysed by phosphoglycerate kinase: NEA10_19400.
Step 4: 3-Phospho-D-glycerate <=> 2-Phospho-D-glycerate. 2-Phospho-D-glycerate <=> 3-Phospho-D-glycerate (R01518, EC 5.4.2.12). Catalysed by 2,3-bisphosphoglycerate-independent phosphoglycerate mutase: gpmI (NEA10_04555).
Step 5: 2-Phospho-D-glycerate <=> Phosphoenolpyruvate. 2-Phospho-D-glycerate <=> Phosphoenolpyruvate + H2O (R00658, EC 4.2.1.11). Catalysed by enolase 1/2/3: eno (NEA10_01380).
Step 6: Phosphoenolpyruvate => Pyruvate. ATP + Pyruvate <=> ADP + Phosphoenolpyruvate (R00200, EC 2.7.1.40). Catalysed by pyruvate kinase: pyk (NEA10_14075), pyk (NEA10_18675).

Tryptophan biosynthesis, chorismate => tryptophan (module M00023, complete in this genome):
Step 1: Chorismate => Anthranilate. Chorismate + Ammonia <=> Anthranilate + Pyruvate + H2O (R00985, EC 4.1.3.27). Catalysed by anthranilate synthase component I: trpE (NEA10_15735); anthranilate synthase component II: NEA10_12770. Alternatively: Chorismate + L-Glutamine <=> Anthranilate + Pyruvate + L-Glutamate (R00986, EC 4.1.3.27). Catalysed by anthranilate synthase component I: trpE; anthranilate synthase component II: NEA10_12770.
Step 2: Anthranilate => N-(5-Phospho-D-ribosyl)anthranilate. N-(5-Phospho-D-ribosyl)anthranilate + Diphosphate <=> Anthranilate + 5-Phospho-alpha-D-ribose 1-diphosphate (R01073, EC 2.4.2.18). Catalysed by anthranilate phosphoribosyltransferase: trpD (NEA10_15310).
Step 3: N-(5-Phospho-D-ribosyl)anthranilate <=> 1-(2-Carboxyphenylamino)-1-deoxy-D-ribulose 5-phosphate (R03509, EC 5.3.1.24). Catalysed by phosphoribosylanthranilate isomerase: NEA10_17940.
Step 4: 1-(2-Carboxyphenylamino)-1-deoxy-D-ribulose 5-phosphate => Indoleglycerol phosphate. 1-(2-Carboxyphenylamino)-1-deoxy-D-ribulose 5-phosphate <=> Indoleglycerol phosphate + CO2 + H2O (R03508, EC 4.1.1.48). Catalysed by indole-3-glycerol phosphate synthase: trpC (NEA10_16595).
Step 5: Indoleglycerol phosphate => L-Tryptophan. L-Serine + Indoleglycerol phosphate <=> L-Tryptophan + D-Glyceraldehyde 3-phosphate + H2O (R02722, EC 4.2.1.20). Catalysed by tryptophan synthase alpha chain: trpA (NEA10_19910); tryptophan synthase beta chain: trpB (NEA10_08155).

Threonine biosynthesis, aspartate => homoserine => threonine (module M00018, complete in this genome):
Step 1: L-Aspartate => 4-Phospho-L-aspartate. Reaction R00480 (NEA10_07500), as in step 1 of module M00527.
Step 2: 4-Phospho-L-aspartate => L-Aspartate 4-semialdehyde. Reaction R02291 (NEA10_05035), as in step 2 of module M00527.
Step 3: L-Aspartate 4-semialdehyde => L-Homoserine. L-Homoserine + NAD+ <=> L-Aspartate 4-semialdehyde + NADH + H+ (R01773, EC 1.1.1.3). Catalysed by homoserine dehydrogenase: NEA10_09040. Alternatively: L-Homoserine + NADP+ <=> L-Aspartate 4-semialdehyde + NADPH + H+ (R01775, EC 1.1.1.3). Catalysed by homoserine dehydrogenase: NEA10_09040.
Step 4: L-Homoserine => O-Phospho-L-homoserine. ATP + L-Homoserine <=> ADP + O-Phospho-L-homoserine (R01771, EC 2.7.1.39). Catalysed by homoserine kinase: thrB (NEA10_10645).
Step 5: O-Phospho-L-homoserine => L-Threonine. O-Phospho-L-homoserine + H2O <=> L-Threonine + Orthophosphate (R01466, EC 4.2.3.1). Catalysed by threonine synthase: thrC (NEA10_04645), thrC (NEA10_13385).

Ornithine biosynthesis, glutamate => ornithine (module M00028, complete in this genome):
Step 1: L-Glutamate => N-Acetyl-L-glutamate. Acetyl-CoA + L-Glutamate <=> CoA + N-Acetyl-L-glutamate (R00259, EC 2.3.1.1). Catalysed by glutamate N-acetyltransferase / amino-acid N-acetyltransferase: argJ (NEA10_05300).
Step 2: N-Acetyl-L-glutamate => N-Acetyl-L-glutamate 5-phosphate. ATP + N-Acetyl-L-glutamate <=> ADP + N-Acetyl-L-glutamate 5-phosphate (R02649, EC 2.7.2.8). Catalysed by acetylglutamate kinase: argB (NEA10_16440).
Step 3: N-Acetyl-L-glutamate 5-phosphate => N-Acetyl-L-glutamate 5-semialdehyde. N-Acetyl-L-glutamate 5-semialdehyde + Orthophosphate + NADP+ <=> N-Acetyl-L-glutamate 5-phosphate + NADPH + H+ (R03443, EC 1.2.1.38). Catalysed by N-acetyl-gamma-glutamyl-phosphate reductase: argC (NEA10_18835).
Step 4: N-Acetyl-L-glutamate 5-semialdehyde => N-Acetylornithine. N-Acetylornithine + 2-Oxoglutarate <=> N-Acetyl-L-glutamate 5-semialdehyde + L-Glutamate (R02283, EC 2.6.1.11). Catalysed by acetylornithine/N-succinyldiaminopimelate aminotransferase: NEA10_03450.
Step 5: N-Acetylornithine => L-Ornithine. N-Acetylornithine + L-Glutamate <=> L-Ornithine + N-Acetyl-L-glutamate (R02282, EC 2.3.1.35). Catalysed by glutamate N-acetyltransferase / amino-acid N-acetyltransferase: argJ.

Pentose phosphate pathway, non-oxidative phase, fructose-6P => ribose-5P (module M00007, complete in this genome):
Step 1: D-Fructose 6-phosphate + D-Glyceraldehyde 3-phosphate <=> D-Erythrose 4-phosphate + D-Xylulose 5-phosphate (R01067, EC 2.2.1.1). Catalysed by transketolase: tkt (NEA10_18255).
Step 2: D-Erythrose 4-phosphate + D-Fructose 6-phosphate <=> Sedoheptulose 7-phosphate + D-Glyceraldehyde 3-phosphate. Sedoheptulose 7-phosphate + D-Glyceraldehyde 3-phosphate <=> D-Erythrose 4-phosphate + D-Fructose 6-phosphate (R08575, EC 2.2.1.2). Catalysed by transaldolase: tal (NEA10_14955).
Step 3: Sedoheptulose 7-phosphate + D-Glyceraldehyde 3-phosphate <=> D-Ribose 5-phosphate + D-Xylulose 5-phosphate (R01641, EC 2.2.1.1). Catalysed by transketolase: tkt.
Step 4: D-Xylulose 5-phosphate <=> D-Ribulose 5-phosphate. D-Ribulose 5-phosphate <=> D-Xylulose 5-phosphate (R01529, EC 5.1.3.1). Catalysed by ribulose-phosphate 3-epimerase: rpe (NEA10_20080).
Step 5: D-Ribulose 5-phosphate <=> D-Ribose 5-phosphate. D-Ribose 5-phosphate <=> D-Ribulose 5-phosphate (R01056, EC 5.3.1.6). Catalysed by ribose 5-phosphate isomerase A: rpiA (NEA10_11895).

Citrate cycle, first carbon oxidation, oxaloacetate => 2-oxoglutarate (module M00010, complete in this genome):
Step 1: Oxaloacetate + Acetyl-CoA => Citrate. Citrate + CoA <=> Acetyl-CoA + H2O + Oxaloacetate (R00351, EC 2.3.3.5). Catalysed by 2-methylcitrate synthase: NEA10_12305.
Step 2: Citrate => Isocitrate. Citrate <=> cis-Aconitate + H2O (R01325, EC 4.2.1.3). Catalysed by aconitate hydratase 2 / 2-methylisocitrate dehydratase: acnB (NEA10_08070). Then: Isocitrate <=> cis-Aconitate + H2O (R01900, EC 4.2.1.3). Catalysed by aconitate hydratase 2 / 2-methylisocitrate dehydratase: acnB. Alternatively: Citrate <=> Isocitrate (R01324, EC 4.2.1.3). Catalysed by aconitate hydratase 2 / 2-methylisocitrate dehydratase: acnB.
Step 3: Isocitrate => 2-Oxoglutarate. Isocitrate + NADP+ <=> Oxalosuccinate + NADPH + H+ (R01899, EC 1.1.1.42). Catalysed by isocitrate dehydrogenase: NEA10_06520. Then: Oxalosuccinate <=> 2-Oxoglutarate + CO2 (R00268, EC 1.1.1.42). Catalysed by isocitrate dehydrogenase: NEA10_06520. Alternatively: Isocitrate + NADP+ <=> 2-Oxoglutarate + CO2 + NADPH + H+ (R00267, EC 1.1.1.42). Catalysed by isocitrate dehydrogenase: NEA10_06520.

Proline biosynthesis, glutamate => proline (module M00015, complete in this genome):
Step 1: L-Glutamate => L-Glutamyl 5-phosphate. ATP + L-Glutamate <=> ADP + L-Glutamyl 5-phosphate (R00239, EC 2.7.2.11). Catalysed by glutamate 5-kinase: proB (NEA10_14925).
Step 2: L-Glutamyl 5-phosphate => L-Glutamate 5-semialdehyde. L-Glutamate 5-semialdehyde + Orthophosphate + NADP+ <=> L-Glutamyl 5-phosphate + NADPH + H+ (R03313, EC 1.2.1.41). Catalysed by glutamate-5-semialdehyde dehydrogenase: NEA10_04295, NEA10_13485.
Step 3: L-Glutamate 5-semialdehyde => (S)-1-Pyrroline-5-carboxylate. L-Glutamate 5-semialdehyde <=> (S)-1-Pyrroline-5-carboxylate + H2O (R03314). Non-enzymatic.
Step 4: (S)-1-Pyrroline-5-carboxylate => L-Proline. L-Proline + NADP+ <=> (S)-1-Pyrroline-5-carboxylate + NADPH + H+ (R01251, EC 1.5.1.2). Catalysed by pyrroline-5-carboxylate reductase: proC (NEA10_12490).

Arginine biosynthesis, ornithine => arginine (module M00844, complete in this genome):
Step 1: Carbamoyl phosphate + L-Ornithine => L-Citrulline. Carbamoyl phosphate + L-Ornithine <=> Orthophosphate + L-Citrulline (R01398, EC 2.1.3.3). Catalysed by ornithine carbamoyltransferase: argF (NEA10_04155).
Step 2: L-Citrulline + L-Aspartate => N-(L-Arginino)succinate. ATP + L-Citrulline + L-Aspartate <=> AMP + Diphosphate + N-(L-Arginino)succinate (R01954, EC 6.3.4.5). Catalysed by argininosuccinate synthase: NEA10_04370.
Step 3: N-(L-Arginino)succinate => L-Arginine + Fumarate. N-(L-Arginino)succinate <=> Fumarate + L-Arginine (R01086, EC 4.3.2.1). Catalysed by argininosuccinate lyase: argH (NEA10_17230).

Cysteine biosynthesis, serine => cysteine (module M00021, complete in this genome):
Step 1: L-Serine => O-Acetyl-L-serine. L-Serine + Acetyl-CoA <=> O-Acetyl-L-serine + CoA (R00586, EC 2.3.1.30). Catalysed by serine O-acetyltransferase: cysE (NEA10_14565).
Step 2: O-Acetyl-L-serine + Hydrogen sulfide => L-Cysteine. O-Acetyl-L-serine + Hydrogen sulfide <=> L-Cysteine + Acetate (R00897, EC 2.5.1.47). Catalysed by cysteine synthase: cysK (NEA10_03580), NEA10_08850.

Methionine biosynthesis, aspartate => homoserine => methionine (module M00017, partly present):
Step 1: L-Aspartate => 4-Phospho-L-aspartate. Reaction R00480 (NEA10_07500), as in step 1 of module M00527.
Step 2: 4-Phospho-L-aspartate => L-Aspartate 4-semialdehyde. Reaction R02291 (NEA10_05035), as in step 2 of module M00527.
Step 3: L-Aspartate 4-semialdehyde => L-Homoserine. Reaction R01773 (NEA10_09040), as in step 3 of module M00018. Alternatively: Reaction R01775 (NEA10_09040), as in step 3 of module M00018.
Step 4: L-Homoserine => O-Succinyl-L-homoserine. Succinyl-CoA + L-Homoserine <=> CoA + O-Succinyl-L-homoserine (R01777, EC 2.3.1.46). Catalysed by homoserine O-acetyltransferase/O-succinyltransferase: metX (NEA10_08900).
Step 5: O-Succinyl-L-homoserine => L-Cystathionine. Reaction R03260.
Step 6: From the product of step 3: L-Homoserine => O-Phospho-L-homoserine. Reaction R01771 (thrB), as in step 4 of module M00018.
Step 7: O-Phospho-L-homoserine => L-Cystathionine. Reaction R13363.
Step 8: L-Cystathionine => L-Homocysteine. Reaction R01286.
Step 9: L-Homocysteine => L-Methionine. 5-Methyltetrahydrofolate + L-Homocysteine <=> Tetrahydrofolate + L-Methionine (R00946, EC 2.1.1.13). Catalysed by 5-methyltetrahydrofolate--homocysteine methyltransferase: metH (NEA10_18820). Alternatively: 5-Methyltetrahydropteroyltri-L-glutamate + L-Homocysteine <=> Tetrahydropteroyltri-L-glutamate + L-Methionine (R04405, EC 2.1.1.14). Catalysed by 5-methyltetrahydropteroyltriglutamate--homocysteine methyltransferase: metE (NEA10_17775).

Shikimate pathway, phosphoenolpyruvate + erythrose-4P => chorismate (module M00022, partly present):
Step 1: Phosphoenolpyruvate + D-Erythrose 4-phosphate => 2-Dehydro-3-deoxy-D-arabino-heptonate 7-phosphate. Phosphoenolpyruvate + D-Erythrose 4-phosphate + H2O <=> 2-Dehydro-3-deoxy-D-arabino-heptonate 7-phosphate + Orthophosphate (R01826, EC 2.5.1.54). Catalysed by 3-deoxy-7-phosphoheptulonate synthase: NEA10_06735; 3-deoxy-7-phosphoheptulonate synthase: aroF (NEA10_17105).
Step 2: 2-Dehydro-3-deoxy-D-arabino-heptonate 7-phosphate => 3-Dehydroquinate. 2-Dehydro-3-deoxy-D-arabino-heptonate 7-phosphate <=> 3-Dehydroquinate + Orthophosphate (R03083, EC 4.2.3.4). Catalysed by 3-dehydroquinate synthase: aroB (NEA10_00600).
Step 3: 3-Dehydroquinate => 3-Dehydroshikimate. 3-Dehydroquinate <=> 3-Dehydroshikimate + H2O (R03084, EC 4.2.1.10). Catalysed by 3-dehydroquinate dehydratase II: aroQ (NEA10_09930).
Step 4: 3-Dehydroshikimate => Shikimate. Reaction R02413.
Step 5: Shikimate => Shikimate 3-phosphate. ATP + Shikimate <=> ADP + Shikimate 3-phosphate (R02412, EC 2.7.1.71). Catalysed by shikimate kinase: NEA10_16430.
Step 6: Shikimate 3-phosphate => 5-O-(1-Carboxyvinyl)-3-phosphoshikimate. Phosphoenolpyruvate + Shikimate 3-phosphate <=> Orthophosphate + 5-O-(1-Carboxyvinyl)-3-phosphoshikimate (R03460, EC 2.5.1.19). Catalysed by 3-phosphoshikimate 1-carboxyvinyltransferase: aroA (NEA10_09875).
Step 7: 5-O-(1-Carboxyvinyl)-3-phosphoshikimate => Chorismate. 5-O-(1-Carboxyvinyl)-3-phosphoshikimate <=> Chorismate + Orthophosphate (R01714, EC 4.2.3.5). Catalysed by chorismate synthase: aroC (NEA10_01480).

Histidine biosynthesis, PRPP => histidine (module M00026, partly present):
Step 1: 5-Phospho-alpha-D-ribose 1-diphosphate => 1-(5-Phospho-D-ribosyl)-ATP. 1-(5-Phospho-D-ribosyl)-ATP + Diphosphate <=> ATP + 5-Phospho-alpha-D-ribose 1-diphosphate (R01071, EC 2.4.2.17). Catalysed by ATP phosphoribosyltransferase: hisG (NEA10_09115); ATP phosphoribosyltransferase regulatory subunit: NEA10_00765.
Step 2: 1-(5-Phospho-D-ribosyl)-ATP => Phosphoribosyl-AMP. Reaction R04035.
Step 3: Phosphoribosyl-AMP => 5-(5-Phospho-D-ribosylaminoformimino)-1-(5-phosphoribosyl)-imidazole-4-carboxamide. Phosphoribosyl-AMP + H2O <=> 5-(5-Phospho-D-ribosylaminoformimino)-1-(5-phosphoribosyl)-imidazole-4-carboxamide (R04037, EC 3.5.4.19). Catalysed by phosphoribosyl-AMP cyclohydrolase: hisI (NEA10_17790).
Step 4: 5-(5-Phospho-D-ribosylaminoformimino)-1-(5-phosphoribosyl)-imidazole-4-carboxamide <=> N-(5'-Phospho-D-1'-ribulosylformimino)-5-amino-1-(5''-phospho-D-ribosyl)-4-imidazolecarboxamide (R04640, EC 5.3.1.16). Catalysed by phosphoribosylformimino-5-aminoimidazole carboxamide ribotide isomerase: hisA (NEA10_10395).
Step 5: N-(5'-Phospho-D-1'-ribulosylformimino)-5-amino-1-(5''-phospho-D-ribosyl)-4-imidazolecarboxamide => D-erythro-1-(Imidazol-4-yl)glycerol 3-phosphate. N-(5'-Phospho-D-1'-ribulosylformimino)-5-amino-1-(5''-phospho-D-ribosyl)-4-imidazolecarboxamide + L-Glutamine <=> D-erythro-1-(Imidazol-4-yl)glycerol 3-phosphate + 1-(5'-Phosphoribosyl)-5-amino-4-imidazolecarboxamide + L-Glutamate (R04558, EC 4.3.2.10). Catalysed by imidazole glycerol-phosphate synthase subunit HisF: hisF (NEA10_08250); imidazole glycerol-phosphate synthase subunit HisH: hisH (NEA10_11425).
Step 6: D-erythro-1-(Imidazol-4-yl)glycerol 3-phosphate => 3-(Imidazol-4-yl)-2-oxopropyl phosphate. D-erythro-1-(Imidazol-4-yl)glycerol 3-phosphate <=> 3-(Imidazol-4-yl)-2-oxopropyl phosphate + H2O (R03457, EC 4.2.1.19). Catalysed by imidazoleglycerol-phosphate dehydratase: hisB (NEA10_11470).
Step 7: 3-(Imidazol-4-yl)-2-oxopropyl phosphate => L-Histidinol phosphate. L-Histidinol phosphate + 2-Oxoglutarate <=> 3-(Imidazol-4-yl)-2-oxopropyl phosphate + L-Glutamate (R03243, EC 2.6.1.9). Catalysed by histidinol-phosphate aminotransferase: hisC (NEA10_10590).
Step 8: L-Histidinol phosphate => L-Histidinol. Reaction R03013.
Step 9: L-Histidinol => L-Histidinal. L-Histidinol + NAD+ <=> L-Histidinal + NADH + H+ (R03012, EC 1.1.1.23). Catalysed by histidinol dehydrogenase: hisD (NEA10_00955).
Step 10: L-Histidinal => L-Histidine. L-Histidinal + H2O + NAD+ <=> L-Histidine + NADH + H+ (R01163, EC 1.1.1.23). Catalysed by histidinol dehydrogenase: hisD.

Phenylalanine biosynthesis, chorismate => phenylpyruvate => phenylalanine (module M00024, partly present):
Step 1: Chorismate <=> Prephenate (R01715, EC 5.4.99.5). Catalysed by chorismate mutase: aroH (NEA10_16095).
Step 2: Prephenate => Phenylpyruvate. Prephenate <=> Phenylpyruvate + H2O + CO2 (R01373, EC 4.2.1.51). Catalysed by prephenate dehydratase: pheA (NEA10_17335).
Step 3: Phenylpyruvate => L-Phenylalanine. L-Phenylalanine + 2-Oxoglutarate <=> Phenylpyruvate + L-Glutamate (R00694, EC 2.6.1.1, 2.6.1.9). Catalysed by aspartate aminotransferase: NEA10_07520; histidinol-phosphate aminotransferase: hisC.

Tyrosine biosynthesis, chorismate => HPP => tyrosine (module M00025, partly present):
Step 1: Chorismate => Prephenate. Reaction R01715 (aroH), as in step 1 of module M00024.
Step 2: Prephenate => 3-(4-Hydroxyphenyl)pyruvate. Prephenate + NAD+ <=> 3-(4-Hydroxyphenyl)pyruvate + CO2 + NADH + H+ (R01728, EC 1.3.1.12). Catalysed by prephenate dehydrogenase: tyrA (NEA10_08715).
Step 3: 3-(4-Hydroxyphenyl)pyruvate => L-Tyrosine. L-Tyrosine + 2-Oxoglutarate <=> 3-(4-Hydroxyphenyl)pyruvate + L-Glutamate (R00734, EC 2.6.1.1, 2.6.1.9). Catalysed by aspartate aminotransferase: NEA10_07520; histidinol-phosphate aminotransferase: hisC.

Isoleucine biosynthesis, pyruvate => 2-oxobutanoate (module M00535, partly present):
Step 1: Pyruvate => (R)-2-Methylmalate. Reaction R07399.
Step 2: (R)-2-Methylmalate => 2-Methylmaleate. (R)-2-Methylmalate <=> 2-Methylmaleate + H2O (R03896, EC 4.2.1.35). Catalysed by 3-isopropylmalate/(R)-2-methylmalate dehydratase large subunit: leuC (NEA10_07240); 3-isopropylmalate/(R)-2-methylmalate dehydratase small subunit: leuD (NEA10_07245).
Step 3: 2-Methylmaleate => D-erythro-3-Methylmalate. 2-Methylmaleate + H2O <=> D-erythro-3-Methylmalate (R03898, EC 4.2.1.35). Catalysed by 3-isopropylmalate/(R)-2-methylmalate dehydratase large subunit: leuC; 3-isopropylmalate/(R)-2-methylmalate dehydratase small subunit: leuD.
Step 4: D-erythro-3-Methylmalate => 2-Oxobutanoate. 2-Oxobutanoate + CO2 + NADH + H+ <=> D-erythro-3-Methylmalate + NAD+ (R00994, EC 1.1.1.85). Catalysed by 3-isopropylmalate dehydrogenase: leuB (NEA10_17340).

Formaldehyde assimilation, ribulose monophosphate pathway (module M00345, partly present):
Step 1: D-Ribulose 5-phosphate + Formaldehyde <=> D-arabino-Hex-3-ulose 6-phosphate. Reaction R05338.
Step 2: D-arabino-Hex-3-ulose 6-phosphate <=> D-Fructose 6-phosphate. Reaction R05339.
Step 3: D-Fructose 6-phosphate <=> D-Fructose 1,6-bisphosphate. ATP + D-Fructose 6-phosphate <=> ADP + D-Fructose 1,6-bisphosphate (R00756, EC 2.7.1.11). Catalysed by ATP-dependent phosphofructokinase / diphosphate-dependent phosphofructokinase: NEA10_00385, NEA10_04750.
Step 4: D-Fructose 1,6-bisphosphate <=> D-Glyceraldehyde 3-phosphate. D-Fructose 1,6-bisphosphate <=> Glycerone phosphate + D-Glyceraldehyde 3-phosphate (R01068, EC 4.1.2.13). Catalysed by fructose-bisphosphate aldolase, class II: fba (NEA10_13205).

Further reactions:
- N-Succinyl-2-L-amino-6-oxoheptanedioate => N-Succinyl-LL-2,6-diaminoheptanedioate. N-Succinyl-LL-2,6-diaminoheptanedioate + 2-Oxoglutarate <=> N-Succinyl-2-L-amino-6-oxoheptanedioate + L-Glutamate (R04475, EC 2.6.1.17). Catalysed by acetylornithine/N-succinyldiaminopimelate aminotransferase: NEA10_03450.
- L-Methionine => S-Adenosyl-L-methionine. Orthophosphate + Diphosphate + S-Adenosyl-L-methionine <=> ATP + L-Methionine + H2O (R00177, EC 2.5.1.6). Catalysed by S-adenosylmethionine synthetase: metK (NEA10_15335).
- 3-Phospho-D-glycerate <=> 3-Phosphonooxypyruvate. 3-Phospho-D-glycerate + NAD+ <=> 3-Phosphonooxypyruvate + NADH + H+ (R01513, EC 1.1.1.95). Catalysed by D-3-phosphoglycerate dehydrogenase / 2-oxoglutarate reductase: serA (NEA10_09425).
- L-Arogenate => L-Phenylalanine. L-Arogenate <=> L-Phenylalanine + H2O + CO2 (R00691, EC 4.2.1.51). Catalysed by prephenate dehydratase: pheA.
- D-Ribose 5-phosphate => 5-Phospho-alpha-D-ribose 1-diphosphate. ATP + D-Ribose 5-phosphate <=> AMP + 5-Phospho-alpha-D-ribose 1-diphosphate (R01049, EC 2.7.6.1). Catalysed by ribose-phosphate pyrophosphokinase: NEA10_12605.
- 3-Methyl-2-oxobutanoic acid => alpha-Isopropylmalate. alpha-Isopropylmalate + CoA <=> Acetyl-CoA + 3-Methyl-2-oxobutanoic acid + H2O (R01213, EC 2.3.3.13). Catalysed by 2-isopropylmalate synthase: cimA (NEA10_05895), NEA10_17310.
- alpha-Isopropylmalate => (2R,3S)-3-Isopropylmalate. (2R,3S)-3-Isopropylmalate <=> alpha-Isopropylmalate (R10170, EC 4.2.1.33). Catalysed by 3-isopropylmalate/(R)-2-methylmalate dehydratase large subunit: leuC; 3-isopropylmalate/(R)-2-methylmalate dehydratase small subunit: leuD.
- (2R,3S)-3-Isopropylmalate => 4-Methyl-2-oxopentanoate. (2R,3S)-3-Isopropylmalate + NAD+ <=> 4-Methyl-2-oxopentanoate + CO2 + NADH + H+ (R10052, EC 1.1.1.85). Catalysed by 3-isopropylmalate dehydrogenase: leuB.
- L-Aspartate <=> Oxaloacetate. L-Aspartate + 2-Oxoglutarate <=> Oxaloacetate + L-Glutamate (R00355, EC 2.6.1.1). Catalysed by aspartate aminotransferase: NEA10_07520.
- L-Glutamate => L-Glutamine. ATP + L-Glutamate + Ammonia <=> ADP + Orthophosphate + L-Glutamine (R00253, EC 6.3.1.2). Catalysed by glutamine synthetase: glnA (NEA10_06465).
- Glycine <=> L-Serine. 5,10-Methylenetetrahydrofolate + Glycine + H2O <=> Tetrahydrofolate + L-Serine (R00945, EC 2.1.2.1). Catalysed by glycine hydroxymethyltransferase: NEA10_10415.
- (S)-1-Pyrroline-5-carboxylate => L-Proline. L-Proline + NAD+ <=> (S)-1-Pyrroline-5-carboxylate + NADH + H+ (R01248, EC 1.5.1.2). Catalysed by pyrroline-5-carboxylate reductase: proC.
- O-Phospho-L-serine => L-Cysteine. O-Phospho-L-serine + Hydrogen sulfide <=> L-Cysteine + Orthophosphate (R07274, EC 2.5.1.47). Catalysed by cysteine synthase: cysK, NEA10_08850.
- L-Histidinol => L-Histidine. L-Histidinol + 2 NAD+ + H2O <=> L-Histidine + 2 NADH + 2 H+ (R01158, EC 1.1.1.23). Catalysed by histidinol dehydrogenase: hisD.
- L-Leucine <=> 4-Methyl-2-oxopentanoate. L-Leucine + 2-Oxoglutarate <=> 4-Methyl-2-oxopentanoate + L-Glutamate (R01090, EC 2.6.1.42). Catalysed by branched-chain amino acid aminotransferase: NEA10_14440.

Modules complete in this genome:
- Lysine biosynthesis, DAP aminotransferase pathway, aspartate => lysine (M00527)
- Valine/isoleucine biosynthesis, pyruvate => valine / 2-oxobutanoate => isoleucine (M00019)
- Cysteine biosynthesis, serine => cysteine (M00021)
- Tryptophan biosynthesis, chorismate => tryptophan (M00023)
- Ornithine biosynthesis, glutamate => ornithine (M00028)
- Citrate cycle, first carbon oxidation, oxaloacetate => 2-oxoglutarate (M00010)
- Glycolysis, core module involving three-carbon compounds (M00002)
- PRPP biosynthesis, ribose-5P => PRPP (M00005)
- Pentose phosphate pathway, non-oxidative phase, fructose-6P => ribose-5P (M00007)
- Proline biosynthesis, glutamate => proline (M00015)
- Threonine biosynthesis, aspartate => homoserine => threonine (M00018)
- Leucine biosynthesis, 2-oxoisovalerate => 2-oxoisocaproate (M00432)
- Arginine biosynthesis, ornithine => arginine (M00844)
